Cardiolipin Biosynthesis CL(18:0/20:5(5Z,8Z,11Z,14Z,17Z)/20:5(5Z,8Z,11Z,14Z,17Z)/18:2(9Z,12Z)) (SMP0213264)

Organism: Homo sapiens
Category: Metabolite Pathway / Metabolic

Summary:
Cardiolipin (CL) is an important component of the inner mitochondrial membrane where it constitutes about 20% of the total lipid composition. It is essential for the optimal function of numerous enzymes that are involved in mitochondrial energy metabolism (Wikipedia). Cardiolipin biosynthesis occurs mainly in the mitochondria, but there also exists an alternative synthesis route for CDP-diacylglycerol that takes place in the endoplasmic reticulum. This second route may supplement this pathway. All membrane-localized enzymes are coloured dark green in the image. First, dihydroxyacetone phosphate (or glycerone phosphate) from glycolysis is used by the cytosolic enzyme glycerol-3-phosphate dehydrogenase [NAD(+)] to synthesize sn-glycerol 3-phosphate. Second, the mitochondrial outer membrane enzyme glycerol-3-phosphate acyltransferase esterifies an acyl-group to the sn-1 position of sn-glycerol 3-phosphate to form 1-acyl-sn-glycerol 3-phosphate (lysophosphatidic acid or LPA). Third, the enzyme 1-acyl-sn-glycerol-3-phosphate acyltransferase converts LPA into phosphatidic acid (PA or 1,2-diacyl-sn-glycerol 3-phosphate) by esterifying an acyl-group to the sn-2 position of the glycerol backbone. PA is then transferred to the inner mitochondrial membrane to continue cardiolipin synthesis. Fourth, magnesium-dependent phosphatidate cytidylyltransferase catalyzes the conversion of PA into CDP-diacylglycerol. Fifth, CDP-diacylglycerol--glycerol-3-phosphate 3-phosphatidyltransferase synthesizes phosphatidylglycerophosphate (PGP). Sixth, phosphatidylglycerophosphatase and protein-tyrosine phosphatase dephosphorylates PGP to form phosphatidylglycerol (PG). Last, cardiolipin synthase catalyzes the synthesis of cardiolipin by transferring a phosphatidyl group from a second CDP-diacylglycerol to PG. It requires a divalent metal cation cofactor.

Reactions among these elements:
1. Dihydroxyacetone phosphate + NADH => Glycerol 3-phosphate + NAD; catalyst: Glycerol-3-phosphate dehydrogenase [NAD(+)], cytoplasmic (GPD1)
2. CDP-DG(18:0/20:5(5Z,8Z,11Z,14Z,17Z)) + Glycerol 3-phosphate => PGP(18:0/20:5(5Z,8Z,11Z,14Z,17Z)) + Cytidine monophosphate; catalyst: CDP-diacylglycerol--glycerol-3-phosphate 3-phosphatidyltransferase, mitochondrial
3. LysoPA(18:0/0:0) + Eicosapentaenoyl-CoA => Coenzyme A + PA(18:0/20:5(5Z,8Z,11Z,14Z,17Z)); catalyst: 1-Acyl-sn-glycerol-3-phosphate acyltransferase epsilon

Proteins:
Glycerol-3-phosphate dehydrogenase [NAD(+)], cytoplasmic (GPD1, P21695); 1-Acyl-sn-glycerol-3-phosphate acyltransferase epsilon (AGPAT5, Q9NUQ2); Phosphatidate cytidylyltransferase 2 (CDS2, O95674); CDP-diacylglycerol--glycerol-3-phosphate 3-phosphatidyltransferase, mitochondrial (PGS1, Q32NB8); Phosphatidylglycerophosphatase and protein-tyrosine phosphatase 1 (PTPMT1, Q8WUK0); Cardiolipin synthase (CRLS1, Q9UJA2); Glycerol-3-phosphate acyltransferase

Genes in the diagram:
GPAM

Metabolites:
CDP-DG(18:0/20:5(5Z,8Z,11Z,14Z,17Z)); Coenzyme A; Cytidine monophosphate; Cytidine triphosphate; Dihydroxyacetone phosphate; Eicosapentaenoyl-CoA; Glycerol 3-phosphate; Heptadecanoyl-CoA; Hydrogen Ion; LysoPA(18:0/0:0); NAD; NADH; PA(18:0/20:5(5Z,8Z,11Z,14Z,17Z)); PG(16:0/16:0); PGP(18:0/20:5(5Z,8Z,11Z,14Z,17Z)); Phosphate; Pyrophosphate; Water

References:
PMID 16678169, PMID 21173190, PMID 22409430, PMID 18238778, PMID 16460752, PMID 24549054, PMID 7772607, PMID 14702039, PMID 17974005